Transport, extracellular in Latilactobacillus curvatus
Subsystem of Latilactobacillus_curvatus_ELA204033_testmultiplegenomes (TheMEMOLab/SalmonMicrobialGenomeAtlas_SMGA), a genome-scale metabolic model of Latilactobacillus curvatus. It holds 106 reactions and 98 genes.

- 1,2-Diacyl-sn-glycerol (dioctadecanoyl, n-C18:0) [extracellular space] → 1,2-Diacyl-sn-glycerol (dioctadecanoyl, n-C18:0) [cytosol]. 1,2 diacylglycerol transport (extracellular to cytoplasm, n-C18:0), no gene assigned.
- 4-hydroxybenzoate [extracellular space] + proton [extracellular space] ⇌ 4-hydroxybenzoate [cytosol] + proton [cytosol]. 4-Hydroxybenzoate transport via proton symport, no gene assigned.
- Acetaldehyde [extracellular space] ⇌ Acetaldehyde [cytosol]. Acetaldehyde Reversible Transport, no gene assigned.
- N-acetyl-D-glucosamine [extracellular space] + Phosphoenolpyruvate [cytosol] → N-acetyl-D-glucosamine 6-phosphate(2-) [cytosol] + Pyruvate [cytosol]. N-Acetyl-D-glucosamine transport via PEP:Pyr PTS, encoded by Latilactobacillus_curvatus_ELA204033__testmultiplegenomes.RAST.CDS.77 and Latilactobacillus_curvatus_ELA204033__testmultiplegenomes.RAST.CDS.1372.
- Acetate [extracellular space] ⇌ Acetate [cytosol]. acetate transporter, no gene assigned.
- S-Adenosyl-L-homocysteine [cytosol] → S-Adenosyl-L-homocysteine [extracellular space]. Transport of S-adenosyl-L-homocysteine, secretion, no gene assigned.
- Allantoin [extracellular space] + proton [extracellular space] ⇌ Allantoin [cytosol] + proton [cytosol]. Allatoin transport in via proton symport, encoded by Latilactobacillus_curvatus_ELA204033__testmultiplegenomes.RAST.CDS.1388.
- D-Arabinose [extracellular space] ⇌ D-Arabinose [cytosol]. D-arabinose reversible transport, no gene assigned.
- Arbutin [extracellular space] + Phosphoenolpyruvate [cytosol] → Arbutin 6-phosphate [cytosol] + Pyruvate [cytosol]. arbutin transport via PEP:Pyr PTS, encoded by Latilactobacillus_curvatus_ELA204033__testmultiplegenomes.RAST.CDS.77.
- L-arabinose [extracellular space] + ATP [cytosol] + Water [cytosol] → ADP [cytosol] + L-arabinose [cytosol] + proton [cytosol] + hydrogenphosphate [cytosol]. L-arabinose transport via ABC system (EC 3.6.3.17), encoded by Latilactobacillus_curvatus_ELA204033__testmultiplegenomes.RAST.CDS.1633.
- Arsenobetaine [extracellular space] + ATP [cytosol] + Water [cytosol] → ADP [cytosol] + Arsenobetaine [cytosol] + proton [cytosol] + hydrogenphosphate [cytosol]. arsenobetaine transport in via ABC system, encoded by (Latilactobacillus_curvatus_ELA204033__testmultiplegenomes.RAST.CDS.417 or Latilactobacillus_curvatus_ELA204033__testmultiplegenomes.RAST.CDS.1043) and (Latilactobacillus_curvatus_ELA204033__testmultiplegenomes.RAST.CDS.416 or Latilactobacillus_curvatus_ELA204033__testmultiplegenomes.RAST.CDS.1043) and (Latilactobacillus_curvatus_ELA204033__testmultiplegenomes.RAST.CDS.415 or Latilactobacillus_curvatus_ELA204033__testmultiplegenomes.RAST.CDS.1042).
- L-aspartate [extracellular space] + proton [extracellular space] ⇌ L-aspartate [cytosol] + proton [cytosol]. L-aspartate reversible transport via proton symport, encoded by Latilactobacillus_curvatus_ELA204033__testmultiplegenomes.RAST.CDS.1641.
- ATP [cytosol] + Biotin [extracellular space] + Water [cytosol] → ADP [cytosol] + Biotin [cytosol] + proton [cytosol] + hydrogenphosphate [cytosol]. Biotin transport via ABC system, encoded by Latilactobacillus_curvatus_ELA204033__testmultiplegenomes.RAST.CDS.508.
- calcium(2+) [extracellular space] + proton [cytosol] → calcium(2+) [cytosol] + proton [extracellular space]. Calcium transport via proton antiport, irreversible, no gene assigned.
- ATP [cytosol] + Cadmium [cytosol] + Water [cytosol] → ADP [cytosol] + Cadmium [extracellular space] + proton [cytosol] + hydrogenphosphate [cytosol]. cadmium transport out via ABC system (EC 3.6.3.3, 3.6.3.46), encoded by Latilactobacillus_curvatus_ELA204033__testmultiplegenomes.RAST.CDS.79 or Latilactobacillus_curvatus_ELA204033__testmultiplegenomes.RAST.CDS.236.
- cellobiose [extracellular space] + Phosphoenolpyruvate [cytosol] → 6-Phospho-beta-D-glucosyl-(1,4)-D-glucose [cytosol] + Pyruvate [cytosol]. cellobiose transport via PEPPyr PTS, encoded by Latilactobacillus_curvatus_ELA204033__testmultiplegenomes.RAST.CDS.435 or (Latilactobacillus_curvatus_ELA204033__testmultiplegenomes.RAST.CDS.341 or Latilactobacillus_curvatus_ELA204033__testmultiplegenomes.RAST.CDS.84 or Latilactobacillus_curvatus_ELA204033__testmultiplegenomes.RAST.CDS.1692 or Latilactobacillus_curvatus_ELA204033__testmultiplegenomes.RAST.CDS.422 or Latilactobacillus_curvatus_ELA204033__testmultiplegenomes.RAST.CDS.340 or Latilactobacillus_curvatus_ELA204033__testmultiplegenomes.RAST.CDS.82 or Latilactobacillus_curvatus_ELA204033__testmultiplegenomes.RAST.CDS.1691 or Latilactobacillus_curvatus_ELA204033__testmultiplegenomes.RAST.CDS.83 or Latilactobacillus_curvatus_ELA204033__testmultiplegenomes.RAST.CDS.754) or Latilactobacillus_curvatus_ELA204033__testmultiplegenomes.RAST.CDS.1238.
- ATP [cytosol] + Choline [extracellular space] + Water [cytosol] → ADP [cytosol] + Choline [cytosol] + proton [cytosol] + hydrogenphosphate [cytosol]. choline transport via ABC system, encoded by Latilactobacillus_curvatus_ELA204033__testmultiplegenomes.RAST.CDS.981 or Latilactobacillus_curvatus_ELA204033__testmultiplegenomes.RAST.CDS.983 or Latilactobacillus_curvatus_ELA204033__testmultiplegenomes.RAST.CDS.982 or Latilactobacillus_curvatus_ELA204033__testmultiplegenomes.RAST.CDS.980.
- Choline [extracellular space] + proton [extracellular space] ⇌ Choline [cytosol] + proton [cytosol]. choline transport via proton symport, reversible, encoded by Latilactobacillus_curvatus_ELA204033__testmultiplegenomes.RAST.CDS.1105.
- ATP [cytosol] + Choline sulfate [extracellular space] + Water [cytosol] → ADP [cytosol] + Choline sulfate [cytosol] + proton [cytosol] + hydrogenphosphate [cytosol]. Choline ABC transport, encoded by Latilactobacillus_curvatus_ELA204033__testmultiplegenomes.RAST.CDS.983.
- chorismate [extracellular space] + proton [extracellular space] ⇌ chorismate [cytosol] + proton [cytosol]. chorismate transport in/out via proton symport, no gene assigned.
- 2 Chloride [extracellular space] + proton [cytosol] ⇌ 2 Chloride [cytosol] + proton [extracellular space]. Chloride/proton antiport, encoded by Latilactobacillus_curvatus_ELA204033__testmultiplegenomes.RAST.CDS.123 or Latilactobacillus_curvatus_ELA204033__testmultiplegenomes.RAST.CDS.124.
- Carbon dioxide [extracellular space] ⇌ Carbon dioxide [cytosol]. CO2 Transporter via Diffusion, no gene assigned.
- Co2+ [cytosol] ⇌ Co2+ [extracellular space]. cobalt transport in/out via permease (no H+), encoded by Latilactobacillus_curvatus_ELA204033__testmultiplegenomes.RAST.CDS.987 or Latilactobacillus_curvatus_ELA204033__testmultiplegenomes.RAST.CDS.1898 or Latilactobacillus_curvatus_ELA204033__testmultiplegenomes.RAST.CDS.396.
- cytosine [extracellular space] + proton [extracellular space] → cytosine [cytosol] + proton [cytosol]. cytosine transport in via proton symport, encoded by Latilactobacillus_curvatus_ELA204033__testmultiplegenomes.RAST.CDS.1388.
- ATP [cytosol] + crotonobetaine [extracellular space] + Water [cytosol] → ADP [cytosol] + crotonobetaine [cytosol] + proton [cytosol] + hydrogenphosphate [cytosol]. Crotono-betaine ABC transport, encoded by (Latilactobacillus_curvatus_ELA204033__testmultiplegenomes.RAST.CDS.1042 or Latilactobacillus_curvatus_ELA204033__testmultiplegenomes.RAST.CDS.415) and (Latilactobacillus_curvatus_ELA204033__testmultiplegenomes.RAST.CDS.416 or Latilactobacillus_curvatus_ELA204033__testmultiplegenomes.RAST.CDS.1043) and (Latilactobacillus_curvatus_ELA204033__testmultiplegenomes.RAST.CDS.1043 or Latilactobacillus_curvatus_ELA204033__testmultiplegenomes.RAST.CDS.417).
- L-cysteine [extracellular space] + proton [extracellular space] ⇌ L-cysteine [cytosol] + proton [cytosol]. L-cysteine reversible transport via proton symport, no gene assigned.
- meso-2,6-Diaminoheptanedioate [extracellular space] + ATP [cytosol] + Water [cytosol] → meso-2,6-Diaminoheptanedioate [cytosol] + ADP [cytosol] + proton [cytosol] + hydrogenphosphate [cytosol]. M-diaminopimelic acid ABC transport, no gene assigned.
- laurate [extracellular space] ⇌ laurate [cytosol]. Fatty acid (dodecanoate) transport via facilitated irreversible diffusion, no gene assigned.
- proton [extracellular space] + D-lactate [extracellular space] ⇌ proton [cytosol] + D-lactate [cytosol]. D-Lactate Transport via Proton Symport, no gene assigned.
- Ethanol [extracellular space] + proton [extracellular space] ⇌ Ethanol [cytosol] + proton [cytosol]. ethanol reversible transport via proton symport, no gene assigned.
- ATP [cytosol] + Fe3+ [extracellular space] + Water [cytosol] → ADP [cytosol] + Fe3+ [cytosol] + proton [cytosol] + hydrogenphosphate [cytosol]. iron (III) transport via ABC system (EC 3.6.3.30), no gene assigned.
- Folate [extracellular space] + proton [extracellular space] ⇌ Folate [cytosol] + proton [cytosol]. Folate Transport via Proton Symport, no gene assigned.
- Formate [extracellular space] ⇌ Formate [cytosol]. formate transport via diffusion, no gene assigned.
- D-Fructose [extracellular space] + Phosphoenolpyruvate [cytosol] → D-Fructose 1-phosphate [cytosol] + Pyruvate [cytosol]. D-fructose transport via PEP:Pyr PTS, encoded by Latilactobacillus_curvatus_ELA204033__testmultiplegenomes.RAST.CDS.1709 or Latilactobacillus_curvatus_ELA204033__testmultiplegenomes.RAST.CDS.77 or Latilactobacillus_curvatus_ELA204033__testmultiplegenomes.RAST.CDS.1709 or Latilactobacillus_curvatus_ELA204033__testmultiplegenomes.RAST.CDS.1709.
- galactitol [extracellular space] + Phosphoenolpyruvate [cytosol] → Galactitol 1-phosphate [cytosol] + Pyruvate [cytosol]. Galactitol transport via PEP:Pyr PTS, encoded by Latilactobacillus_curvatus_ELA204033__testmultiplegenomes.RAST.CDS.77 or Latilactobacillus_curvatus_ELA204033__testmultiplegenomes.RAST.CDS.31.
- D-Glucosamine [extracellular space] + Phosphoenolpyruvate [cytosol] → D-Glucosamine 6-phosphate [cytosol] + Pyruvate [cytosol]. D-glucosamine transport via PEP:Pyr PTS, encoded by Latilactobacillus_curvatus_ELA204033__testmultiplegenomes.RAST.CDS.77.
- ATP [cytosol] + gamma-butyrobetaine [extracellular space] + Water [cytosol] → ADP [cytosol] + gamma-butyrobetaine [cytosol] + proton [cytosol] + hydrogenphosphate [cytosol]. gbbtn[c] ABC transport, encoded by (Latilactobacillus_curvatus_ELA204033__testmultiplegenomes.RAST.CDS.417 or Latilactobacillus_curvatus_ELA204033__testmultiplegenomes.RAST.CDS.1043) and (Latilactobacillus_curvatus_ELA204033__testmultiplegenomes.RAST.CDS.1043 or Latilactobacillus_curvatus_ELA204033__testmultiplegenomes.RAST.CDS.416) and (Latilactobacillus_curvatus_ELA204033__testmultiplegenomes.RAST.CDS.1042 or Latilactobacillus_curvatus_ELA204033__testmultiplegenomes.RAST.CDS.415).
- D-gluconate [extracellular space] + proton [extracellular space] ⇌ D-gluconate [cytosol] + proton [cytosol]. D-gluconate transport via proton symport, reversible, encoded by Latilactobacillus_curvatus_ELA204033__testmultiplegenomes.RAST.CDS.408.
- ATP [cytosol] + D-glucose [extracellular space] + Water [cytosol] → ADP [cytosol] + D-glucose [cytosol] + proton [cytosol] + hydrogenphosphate [cytosol]. D-glucose transport via ABC system (EC 3.6.3.17), encoded by Latilactobacillus_curvatus_ELA204033__testmultiplegenomes.RAST.CDS.1633.
- D-glucose [extracellular space] + Phosphoenolpyruvate [cytosol] → D-Glucose 6-phosphate [cytosol] + Pyruvate [cytosol]. D-glucose transport via PEP:Pyr PTS, encoded by Latilactobacillus_curvatus_ELA204033__testmultiplegenomes.RAST.CDS.77 or Latilactobacillus_curvatus_ELA204033__testmultiplegenomes.RAST.CDS.76.
- D-glucose [extracellular space] + proton [extracellular space] → D-glucose [cytosol] + proton [cytosol]. D-glucose transport in via proton symport, encoded by Latilactobacillus_curvatus_ELA204033__testmultiplegenomes.RAST.CDS.1381.
- ATP [cytosol] + L-glutamine [extracellular space] + Water [cytosol] → ADP [cytosol] + L-glutamine [cytosol] + proton [cytosol] + hydrogenphosphate [cytosol]. L-glutamine transport via ABC system (EC 3.6.3.21), encoded by Latilactobacillus_curvatus_ELA204033__testmultiplegenomes.RAST.CDS.49 or Latilactobacillus_curvatus_ELA204033__testmultiplegenomes.RAST.CDS.49.
- L-glutamate [extracellular space] + proton [extracellular space] ⇌ L-glutamate [cytosol] + proton [cytosol]. L-glutamate transport via proton symport, reversible, encoded by Latilactobacillus_curvatus_ELA204033__testmultiplegenomes.RAST.CDS.1641.
- ATP [cytosol] + glycine betaine [extracellular space] + Water [cytosol] → ADP [cytosol] + glycine betaine [cytosol] + proton [cytosol] + hydrogenphosphate [cytosol]. Glycine betaine transport via ABC system, encoded by (Latilactobacillus_curvatus_ELA204033__testmultiplegenomes.RAST.CDS.415 or Latilactobacillus_curvatus_ELA204033__testmultiplegenomes.RAST.CDS.1042) or ((Latilactobacillus_curvatus_ELA204033__testmultiplegenomes.RAST.CDS.1043 or Latilactobacillus_curvatus_ELA204033__testmultiplegenomes.RAST.CDS.417) and (Latilactobacillus_curvatus_ELA204033__testmultiplegenomes.RAST.CDS.1043 or Latilactobacillus_curvatus_ELA204033__testmultiplegenomes.RAST.CDS.416) and (Latilactobacillus_curvatus_ELA204033__testmultiplegenomes.RAST.CDS.1042 or Latilactobacillus_curvatus_ELA204033__testmultiplegenomes.RAST.CDS.415)).
- glycine betaine [extracellular space] + proton [extracellular space] ⇌ glycine betaine [cytosol] + proton [cytosol]. Glycine betaine transport via proton symport, reversible, encoded by Latilactobacillus_curvatus_ELA204033__testmultiplegenomes.RAST.CDS.1105.
- ATP [cytosol] + Gly-Cys [extracellular space] + Water [cytosol] → ADP [cytosol] + Gly-Cys [cytosol] + proton [cytosol] + hydrogenphosphate [cytosol]. Gly-Cys ABC transporter, encoded by Latilactobacillus_curvatus_ELA204033__testmultiplegenomes.RAST.CDS.1662 or Latilactobacillus_curvatus_ELA204033__testmultiplegenomes.RAST.CDS.1663.
- Glycerol [cytosol] ⇌ Glycerol [extracellular space]. Glycerol Transport via Channel, encoded by Latilactobacillus_curvatus_ELA204033__testmultiplegenomes.RAST.CDS.821 or Latilactobacillus_curvatus_ELA204033__testmultiplegenomes.RAST.CDS.1344 or Latilactobacillus_curvatus_ELA204033__testmultiplegenomes.RAST.CDS.717.
- Glycine [extracellular space] + proton [extracellular space] ⇌ Glycine [cytosol] + proton [cytosol]. Glycine Reversible Transport via Proton Symport, no gene assigned.
- Water [extracellular space] ⇌ Water [cytosol]. H2O Transport via Diffusion, no gene assigned.
- ATP [cytosol] + Water [cytosol] + Protoheme [extracellular space] → ADP [cytosol] + proton [cytosol] + Protoheme [cytosol] + hydrogenphosphate [cytosol]. Heme transport via ABC system (EC 3.6.3.41), no gene assigned.
- ATP [cytosol] + Water [cytosol] + Hg2+ [cytosol] → ADP [cytosol] + proton [cytosol] + Hg2+ [extracellular space] + hydrogenphosphate [cytosol]. Mercury (Hg+2) ABC transporter, encoded by Latilactobacillus_curvatus_ELA204033__testmultiplegenomes.RAST.CDS.79 or Latilactobacillus_curvatus_ELA204033__testmultiplegenomes.RAST.CDS.236.
- proton [extracellular space] + L-histidine [extracellular space] ⇌ proton [cytosol] + L-histidine [cytosol]. L-histidine reversible transport via proton symport, no gene assigned.
- proton [extracellular space] + L-isoleucine [extracellular space] ⇌ proton [cytosol] + L-isoleucine [cytosol]. L-isoleucine reversible transport via proton symport, no gene assigned.
- ATP [cytosol] + Water [cytosol] + potassium [extracellular space] → ADP [cytosol] + proton [cytosol] + potassium [cytosol] + hydrogenphosphate [cytosol]. Potassium ABC transporter (EC 3.6.3.10, 3.6.3.12), encoded by Latilactobacillus_curvatus_ELA204033__testmultiplegenomes.RAST.CDS.1826 or Latilactobacillus_curvatus_ELA204033__testmultiplegenomes.RAST.CDS.1825 or Latilactobacillus_curvatus_ELA204033__testmultiplegenomes.RAST.CDS.1827.
- potassium [extracellular space] ⇌ potassium [cytosol]. potassium transport via uniport reversible (facilitated diffusion), no gene assigned.
- proton [extracellular space] + potassium [extracellular space] → proton [cytosol] + potassium [cytosol]. potassium irreversible transport  via proton symport, encoded by Latilactobacillus_curvatus_ELA204033__testmultiplegenomes.RAST.CDS.572 or Latilactobacillus_curvatus_ELA204033__testmultiplegenomes.RAST.CDS.1822.
- proton [extracellular space] + L-leucine [extracellular space] ⇌ proton [cytosol] + L-leucine [cytosol]. L-leucine reversible transport via proton symport, no gene assigned.
- ATP [cytosol] + Water [cytosol] + Maltose [extracellular space] → ADP [cytosol] + proton [cytosol] + Maltose [cytosol] + hydrogenphosphate [cytosol]. maltose transport via ABC system (EC 3.6.3.19), encoded by Latilactobacillus_curvatus_ELA204033__testmultiplegenomes.RAST.CDS.1633.
- Maltose [extracellular space] + Phosphoenolpyruvate [cytosol] → Maltose 6-phosphate [cytosol] + Pyruvate [cytosol]. maltose transport via PEP:Pyr PTS, encoded by Latilactobacillus_curvatus_ELA204033__testmultiplegenomes.RAST.CDS.77.
- D-Mannose [extracellular space] + Phosphoenolpyruvate [cytosol] → D-Mannose 6-phosphate [cytosol] + Pyruvate [cytosol]. D-mannose transport via PEP:Pyr PTS, encoded by (Latilactobacillus_curvatus_ELA204033__testmultiplegenomes.RAST.CDS.1644 or Latilactobacillus_curvatus_ELA204033__testmultiplegenomes.RAST.CDS.1185) or (Latilactobacillus_curvatus_ELA204033__testmultiplegenomes.RAST.CDS.682 and Latilactobacillus_curvatus_ELA204033__testmultiplegenomes.RAST.CDS.77) or (Latilactobacillus_curvatus_ELA204033__testmultiplegenomes.RAST.CDS.1182 or Latilactobacillus_curvatus_ELA204033__testmultiplegenomes.RAST.CDS.682) or Latilactobacillus_curvatus_ELA204033__testmultiplegenomes.RAST.CDS.1642 or (Latilactobacillus_curvatus_ELA204033__testmultiplegenomes.RAST.CDS.1187 or Latilactobacillus_curvatus_ELA204033__testmultiplegenomes.RAST.CDS.1642) or (Latilactobacillus_curvatus_ELA204033__testmultiplegenomes.RAST.CDS.1643 or Latilactobacillus_curvatus_ELA204033__testmultiplegenomes.RAST.CDS.1186 or Latilactobacillus_curvatus_ELA204033__testmultiplegenomes.RAST.CDS.682).
- ATP [cytosol] + Water [cytosol] + D-Methionine [extracellular space] → ADP [cytosol] + proton [cytosol] + D-Methionine [cytosol] + hydrogenphosphate [cytosol]. D-methionine transport via ABC system, encoded by Latilactobacillus_curvatus_ELA204033__testmultiplegenomes.RAST.CDS.521 and Latilactobacillus_curvatus_ELA204033__testmultiplegenomes.RAST.CDS.522.
- ATP [cytosol] + Water [cytosol] + L-Methionine Sulfoxide [extracellular space] → ADP [cytosol] + proton [cytosol] + L-Methionine Sulfoxide [cytosol] + hydrogenphosphate [cytosol]. L-methionine S-oxide transport via ABC system, encoded by Latilactobacillus_curvatus_ELA204033__testmultiplegenomes.RAST.CDS.521 and Latilactobacillus_curvatus_ELA204033__testmultiplegenomes.RAST.CDS.522.
- ATP [cytosol] + Water [cytosol] + L-methionine-R-sulfoxide [extracellular space] → ADP [cytosol] + proton [cytosol] + L-methionine-R-sulfoxide [cytosol] + hydrogenphosphate [cytosol]. L-methionine R-oxide transport via ABC system, encoded by Latilactobacillus_curvatus_ELA204033__testmultiplegenomes.RAST.CDS.522 and Latilactobacillus_curvatus_ELA204033__testmultiplegenomes.RAST.CDS.521.
- ATP [cytosol] + Water [cytosol] + L-methionine [extracellular space] → ADP [cytosol] + proton [cytosol] + L-methionine [cytosol] + hydrogenphosphate [cytosol]. L-methionine transport via ABC system, encoded by (Latilactobacillus_curvatus_ELA204033__testmultiplegenomes.RAST.CDS.522 and Latilactobacillus_curvatus_ELA204033__testmultiplegenomes.RAST.CDS.521) or Latilactobacillus_curvatus_ELA204033__testmultiplegenomes.RAST.CDS.523.
- D-Mannitol [extracellular space] + Phosphoenolpyruvate [cytosol] → D-Mannitol 1-phosphate [cytosol] + Pyruvate [cytosol]. mannitol transport via PEP:Pyr PTS, encoded by Latilactobacillus_curvatus_ELA204033__testmultiplegenomes.RAST.CDS.77.
- ATP [cytosol] + Water [cytosol] + Mn2+ [extracellular space] → ADP [cytosol] + proton [cytosol] + Mn2+ [cytosol] + hydrogenphosphate [cytosol]. manganese transport via ABC system (EC 3.6.3.35), encoded by Latilactobacillus_curvatus_ELA204033__testmultiplegenomes.RAST.CDS.1181 and Latilactobacillus_curvatus_ELA204033__testmultiplegenomes.RAST.CDS.1180 and Latilactobacillus_curvatus_ELA204033__testmultiplegenomes.RAST.CDS.1179.
- proton [extracellular space] + Mn2+ [extracellular space] → proton [cytosol] + Mn2+ [cytosol]. manganese transport in via proton symport, encoded by Latilactobacillus_curvatus_ELA204033__testmultiplegenomes.RAST.CDS.409 or Latilactobacillus_curvatus_ELA204033__testmultiplegenomes.RAST.CDS.1116.
- Nicotinate [extracellular space] → Nicotinate [cytosol]. Uptake of Nicotinic Acid, no gene assigned.
- proton [extracellular space] + Sodium [cytosol] ⇌ proton [cytosol] + Sodium [extracellular space]. Sodium Proton Antiporter (H:Na Is 1:1), encoded by (Latilactobacillus_curvatus_ELA204033__testmultiplegenomes.RAST.CDS.1619 or Latilactobacillus_curvatus_ELA204033__testmultiplegenomes.RAST.CDS.1297) or (Latilactobacillus_curvatus_ELA204033__testmultiplegenomes.RAST.CDS.1297 or Latilactobacillus_curvatus_ELA204033__testmultiplegenomes.RAST.CDS.1619) or Latilactobacillus_curvatus_ELA204033__testmultiplegenomes.RAST.CDS.179 or Latilactobacillus_curvatus_ELA204033__testmultiplegenomes.RAST.CDS.739 or Latilactobacillus_curvatus_ELA204033__testmultiplegenomes.RAST.CDS.981 or Latilactobacillus_curvatus_ELA204033__testmultiplegenomes.RAST.CDS.982 or Latilactobacillus_curvatus_ELA204033__testmultiplegenomes.RAST.CDS.980 or Latilactobacillus_curvatus_ELA204033__testmultiplegenomes.RAST.CDS.57.
- Ammonium [extracellular space] ⇌ Ammonium [cytosol]. Transport of Ammonium ion, no gene assigned.
- O2 [extracellular space] → O2 [cytosol]. O2 transport in via diffusion, no gene assigned.
- ATP [cytosol] + Water [cytosol] + Lead [cytosol] → ADP [cytosol] + proton [cytosol] + Lead [extracellular space] + hydrogenphosphate [cytosol]. Lead (Pb+2) ABC transporter, encoded by Latilactobacillus_curvatus_ELA204033__testmultiplegenomes.RAST.CDS.79 or Latilactobacillus_curvatus_ELA204033__testmultiplegenomes.RAST.CDS.236.
- proton [extracellular space] + L-phenylalanine [extracellular space] ⇌ proton [cytosol] + L-phenylalanine [cytosol]. L-phenylalanine reversible transport via proton symport, no gene assigned.
- ATP [cytosol] + Water [cytosol] + hydrogenphosphate [extracellular space] → ADP [cytosol] + proton [cytosol] + 2 hydrogenphosphate [cytosol]. phosphate transport via ABC system (EC 3.6.3.27), encoded by (Latilactobacillus_curvatus_ELA204033__testmultiplegenomes.RAST.CDS.369 or Latilactobacillus_curvatus_ELA204033__testmultiplegenomes.RAST.CDS.800) or Latilactobacillus_curvatus_ELA204033__testmultiplegenomes.RAST.CDS.368 or (Latilactobacillus_curvatus_ELA204033__testmultiplegenomes.RAST.CDS.365 or Latilactobacillus_curvatus_ELA204033__testmultiplegenomes.RAST.CDS.366) or (Latilactobacillus_curvatus_ELA204033__testmultiplegenomes.RAST.CDS.194 or Latilactobacillus_curvatus_ELA204033__testmultiplegenomes.RAST.CDS.557 or Latilactobacillus_curvatus_ELA204033__testmultiplegenomes.RAST.CDS.745) or Latilactobacillus_curvatus_ELA204033__testmultiplegenomes.RAST.CDS.367.
- proton [extracellular space] + (R)-Pantothenate [extracellular space] ⇌ proton [cytosol] + (R)-Pantothenate [cytosol]. Pantothenate reversible transport via proton symport, no gene assigned.
- proton [extracellular space] + L-proline [extracellular space] ⇌ proton [cytosol] + L-proline [cytosol]. L-Proline Reversible Transport via Proton Symport, no gene assigned.
- Ornithine [cytosol] + Putrescine [extracellular space] ⇌ Ornithine [extracellular space] + Putrescine [cytosol]. putrescine/ornithine antiporter, encoded by Latilactobacillus_curvatus_ELA204033__testmultiplegenomes.RAST.CDS.188.
- L-arginine [extracellular space] + Ornithine [cytosol] ⇌ L-arginine [cytosol] + Ornithine [extracellular space]. Y+Lat2 Utilized Transport, encoded by Latilactobacillus_curvatus_ELA204033__testmultiplegenomes.RAST.CDS.1705 or Latilactobacillus_curvatus_ELA204033__testmultiplegenomes.RAST.CDS.1804.
- ATP [cytosol] + Water [cytosol] + Putrescine [extracellular space] → ADP [cytosol] + proton [cytosol] + hydrogenphosphate [cytosol] + Putrescine [cytosol]. Putrescine-ABC transport (EC 3.6.3.31), encoded by Latilactobacillus_curvatus_ELA204033__testmultiplegenomes.RAST.CDS.173 or Latilactobacillus_curvatus_ELA204033__testmultiplegenomes.RAST.CDS.174 or Latilactobacillus_curvatus_ELA204033__testmultiplegenomes.RAST.CDS.171 or Latilactobacillus_curvatus_ELA204033__testmultiplegenomes.RAST.CDS.172.
- proton [extracellular space] + Putrescine [extracellular space] → proton [cytosol] + Putrescine [cytosol]. putrescine transport in via proton symport, encoded by Latilactobacillus_curvatus_ELA204033__testmultiplegenomes.RAST.CDS.188.
- Pyridoxal [extracellular space] ⇌ Pyridoxal [cytosol]. Transport of Pyridoxal, no gene assigned.
- proton [extracellular space] + Riboflavin [extracellular space] ⇌ proton [cytosol] + Riboflavin [cytosol]. riboflavin transport in via proton symport reversible, encoded by Latilactobacillus_curvatus_ELA204033__testmultiplegenomes.RAST.CDS.286.
- ATP [cytosol] + Water [cytosol] + D-ribose [extracellular space] → ADP [cytosol] + proton [cytosol] + hydrogenphosphate [cytosol] + D-ribose [cytosol]. D-ribose transport via ABC system (EC 3.6.3.17), encoded by Latilactobacillus_curvatus_ELA204033__testmultiplegenomes.RAST.CDS.1138 or Latilactobacillus_curvatus_ELA204033__testmultiplegenomes.RAST.CDS.1137.
- Phosphoenolpyruvate [cytosol] + Salicin [extracellular space] → Pyruvate [cytosol] + Salicin 6-phosphate [cytosol]. salicin transport via PEP:Pyr PTS, encoded by Latilactobacillus_curvatus_ELA204033__testmultiplegenomes.RAST.CDS.77.
- Phosphoenolpyruvate [cytosol] + D-glucitol [extracellular space] → Pyruvate [cytosol] + D-Sorbitol 6-phosphate [cytosol]. D sorbitol transport via PEPPyr PTS, encoded by Latilactobacillus_curvatus_ELA204033__testmultiplegenomes.RAST.CDS.77.
- ATP [cytosol] + Water [cytosol] + Siroheme [extracellular space] → ADP [cytosol] + proton [cytosol] + hydrogenphosphate [cytosol] + Siroheme [cytosol]. Siroheme transport via ABC system, no gene assigned.
- proton [extracellular space] + sulfate [extracellular space] ⇌ proton [cytosol] + sulfate [cytosol]. sulfate transport in via proton symport, no gene assigned.
- ATP [cytosol] + Water [cytosol] + Spermidine [extracellular space] → ADP [cytosol] + proton [cytosol] + hydrogenphosphate [cytosol] + Spermidine [cytosol]. spermidine transport via ABC system (EC 3.6.3.31), encoded by Latilactobacillus_curvatus_ELA204033__testmultiplegenomes.RAST.CDS.173 or Latilactobacillus_curvatus_ELA204033__testmultiplegenomes.RAST.CDS.174 or Latilactobacillus_curvatus_ELA204033__testmultiplegenomes.RAST.CDS.171 or Latilactobacillus_curvatus_ELA204033__testmultiplegenomes.RAST.CDS.172.
- proton [extracellular space] + Succinate [extracellular space] ⇌ proton [cytosol] + Succinate [cytosol]. succinate transport via proton symport, no gene assigned.
- Phosphoenolpyruvate [cytosol] + Sucrose [extracellular space] → Pyruvate [cytosol] + Sucrose 6-phosphate [cytosol]. sucrose transport via PEP:Pyr PTS, encoded by Latilactobacillus_curvatus_ELA204033__testmultiplegenomes.RAST.CDS.77.
- proton [cytosol] + Thiamin [extracellular space] ⇌ proton [extracellular space] + Thiamin [cytosol]. Thiamine Transport in via Proton Antiport, encoded by Latilactobacillus_curvatus_ELA204033__testmultiplegenomes.RAST.CDS.1388.
- proton [extracellular space] + L-threonine [extracellular space] ⇌ proton [cytosol] + L-threonine [cytosol]. L-threonine reversible transport via proton symport, no gene assigned.
- Phosphoenolpyruvate [cytosol] + Trehalose [extracellular space] → Pyruvate [cytosol] + alpha,alpha-Trehalose 6-phosphate [cytosol]. trehalose transport via PEP:Pyr PTS (EC 2.7.1.69), encoded by Latilactobacillus_curvatus_ELA204033__testmultiplegenomes.RAST.CDS.1375 or Latilactobacillus_curvatus_ELA204033__testmultiplegenomes.RAST.CDS.1375 or Latilactobacillus_curvatus_ELA204033__testmultiplegenomes.RAST.CDS.1375 or Latilactobacillus_curvatus_ELA204033__testmultiplegenomes.RAST.CDS.77.
- proton [extracellular space] + L-tryptophan [extracellular space] ⇌ proton [cytosol] + L-tryptophan [cytosol]. L-tryptophan reversible transport via proton symport, no gene assigned.
- proton [extracellular space] + tetradecanoate (n-C14:0) [extracellular space] → proton [cytosol] + tetradecanoate (n-C14:0) [cytosol]. Tetradecanoate transport via proton symport, no gene assigned.
- proton [extracellular space] + L-tyrosine [extracellular space] ⇌ proton [cytosol] + L-tyrosine [cytosol]. L-tyrosine reversible transport via proton symport, no gene assigned.
- proton [extracellular space] + uracil [extracellular space] → proton [cytosol] + uracil [cytosol]. uracil transport in via proton symport, encoded by Latilactobacillus_curvatus_ELA204033__testmultiplegenomes.RAST.CDS.1388 or Latilactobacillus_curvatus_ELA204033__testmultiplegenomes.RAST.CDS.216 or Latilactobacillus_curvatus_ELA204033__testmultiplegenomes.RAST.CDS.216.
- proton [extracellular space] + L-valine [extracellular space] ⇌ proton [cytosol] + L-valine [cytosol]. L-valine reversible transport via proton symport, no gene assigned.
- proton [extracellular space] + Xanthine [extracellular space] ⇌ proton [cytosol] + Xanthine [cytosol]. xanthine transport in via proton symport, encoded by Latilactobacillus_curvatus_ELA204033__testmultiplegenomes.RAST.CDS.411 or Latilactobacillus_curvatus_ELA204033__testmultiplegenomes.RAST.CDS.960.
- ATP [cytosol] + Water [cytosol] + Zinc [extracellular space] → ADP [cytosol] + proton [cytosol] + hydrogenphosphate [cytosol] + Zinc [cytosol]. zinc transport via ABC system (EC 3.6.3.5), encoded by Latilactobacillus_curvatus_ELA204033__testmultiplegenomes.RAST.CDS.1084 or Latilactobacillus_curvatus_ELA204033__testmultiplegenomes.RAST.CDS.1082 or Latilactobacillus_curvatus_ELA204033__testmultiplegenomes.RAST.CDS.1083.
- ATP [cytosol] + Cu2+ [extracellular space] + Water [cytosol] → ADP [cytosol] + Cu2+ [cytosol] + proton [cytosol] + hydrogenphosphate [cytosol]. Copper transport via ABC system (EC 3.6.3.4), encoded by Latilactobacillus_curvatus_ELA204033__testmultiplegenomes.RAST.CDS.79 or Latilactobacillus_curvatus_ELA204033__testmultiplegenomes.RAST.CDS.236.
- ATP [cytosol] + Cu2+ [cytosol] + Water [cytosol] → ADP [cytosol] + Cu2+ [extracellular space] + proton [cytosol] + hydrogenphosphate [cytosol]. Copper export via ATPase (EC 3.6.3, 3.6.3.4), encoded by Latilactobacillus_curvatus_ELA204033__testmultiplegenomes.RAST.CDS.236 or Latilactobacillus_curvatus_ELA204033__testmultiplegenomes.RAST.CDS.79.
- proton [extracellular space] + L-lysine [extracellular space] ⇌ proton [cytosol] + L-lysine [cytosol]. L-lysine reversible transport via proton symport, encoded by Latilactobacillus_curvatus_ELA204033__testmultiplegenomes.RAST.CDS.875.
- proton [extracellular space] + L-lysine [cytosol] → proton [cytosol] + L-lysine [extracellular space]. L-lysine transport out via proton antiport (cytoplasm to extracellular), no gene assigned.
- ATP [cytosol] + Water [cytosol] + magnesium [extracellular space] → ADP [cytosol] + proton [cytosol] + magnesium [cytosol] + hydrogenphosphate [cytosol]. magnesium transport via ABC system (EC 3.6.3.2), no gene assigned.
- magnesium [cytosol] ⇌ magnesium [extracellular space]. magnesium transport in/out via permease (no H+), encoded by Latilactobacillus_curvatus_ELA204033__testmultiplegenomes.RAST.CDS.1898 or Latilactobacillus_curvatus_ELA204033__testmultiplegenomes.RAST.CDS.987 or Latilactobacillus_curvatus_ELA204033__testmultiplegenomes.RAST.CDS.396.